Organism: Drosophila melanogaster
Category: Metabolite Pathway / Metabolic

Summary:
Phosphatidylcholines (PC) are a class of phospholipids that incorporate a phosphocholine headgroup into a diacylglycerol backbone. They are the most abundant phospholipid in eukaryotic cell membranes and has both structural and signalling roles. In eukaryotes, there exist two phosphatidylcholine biosynthesis pathways: the Kennedy pathway and the methylation pathway. The Kennedy pathway begins with the direct phosphorylation of free choline into phosphocholine followed by conversion into CDP-choline and subsequently phosphatidylcholine. It is the major synthesis route in animals. In the visualization, all enzymes that are dark green in colour are membrane-localized. The first reaction of the Kennedy pathway involves the cytosol-localized enzyme choline/ethanolamine kinase catalyzing the conversion of choline into phosphocholine. Second, choline-phosphate cytidylyltransferase, localized to the endoplasmic reticulum membrane, catalyzes the conversion of phosphocholine to CDP-choline. Last, choline/ethanolaminephosphotransferase catalyzes phosphatidylcholine biosynthesis from CDP-choline. A parallel Kennedy pathway forms phosphatidylethanolamine from ethanolamine. Phosphatidylethanolamines (PE) are a class of phospholipids that incorporate a phosphoric acid headgroup into a diacylglycerol backbone. They are the second most abundant phospholipid in eukaryotic cell membranes, and contrary to phosphatidylcholine, they are concentrated with phosphatidylserine in the cell membrane's inner leaflet. Phosphatidylethanolamine is also synthesized from phosphatidylserine at the mitochondrial inner membrane by phosphatidylserine decarboxylase. Phosphatidylserine, itself, is synthesized using a base-exchange reaction with phosphatidylcholine. This reaction is catalyzed by phosphatidylserine synthase which is located in the endoplasmic reticulum membrane.

Proteins:
CG4825, isoform A (Pss, Q9VPD3); Ethanolamine kinase (eas, P54352); CG2201, isoform E (CG2201, Q2PDP3); Phosphatidylserine decarboxylase proenzyme, mitochondrial (Pisd, Q9VCE0); CTP:phosphocholine cytidylyltransferase 1, isoform A (Pcyt1, Q7K4C7); Phosphoethanolamine cytidylyltransferase, isoform D (Pect, Q86PD6); Bb in a boxcar, isoform B (bbc, A1Z9E0)

Metabolites:
Adenosine diphosphate; Adenosine triphosphate; CDP-Choline; CDP-Ethanolamine; Carbon dioxide; Choline; Cytidine monophosphate; Cytidine triphosphate; DG(14:1(9Z)/20:1(11Z)/0:0); Ethanolamine; Hydrogen Ion; L-Serine; O-Phosphoethanolamine; PC(14:1(9Z)/20:1(11Z)); PE(14:1(9Z)/20:1(11Z)); PS(14:1(9Z)/20:1(11Z)); Phosphorylcholine; Pyrophosphate

Reactions:
1. Ethanolamine + Adenosine triphosphate => Adenosine diphosphate + Hydrogen Ion + O-Phosphoethanolamine; catalyst: Ethanolamine kinase (eas)
2. Cytidine triphosphate + O-Phosphoethanolamine => CDP-Ethanolamine + Pyrophosphate; catalyst: Phosphoethanolamine cytidylyltransferase, isoform D (Pect); EC 2.7.7.14
3. DG(14:1(9Z)/20:1(11Z)/0:0) + CDP-Ethanolamine => Cytidine monophosphate + PE(14:1(9Z)/20:1(11Z)); catalyst: Bb in a boxcar, isoform B (bbc)
4. Transport: PE(14:1(9Z)/20:1(11Z)) [Endoplasmic Reticulum Membrane] => PE(14:1(9Z)/20:1(11Z)) [Mitochondrial Inner Membrane]
5. Transport: PS(14:1(9Z)/20:1(11Z)) [Endoplasmic Reticulum Membrane] => PS(14:1(9Z)/20:1(11Z)) [Mitochondrial Inner Membrane]
6. PS(14:1(9Z)/20:1(11Z)) => Carbon dioxide + PE(14:1(9Z)/20:1(11Z)); catalyst: Phosphatidylserine decarboxylase proenzyme, mitochondrial (Pisd)
7. Choline + Adenosine triphosphate => Adenosine diphosphate + Phosphorylcholine; catalyst: CG2201, isoform E (CG2201)
8. Cytidine triphosphate + Phosphorylcholine => CDP-Choline + Pyrophosphate; catalyst: CTP:phosphocholine cytidylyltransferase 1, isoform A (Pcyt1); EC 2.7.7.15
9. DG(14:1(9Z)/20:1(11Z)/0:0) + CDP-Choline => Cytidine monophosphate + PC(14:1(9Z)/20:1(11Z)) + Hydrogen Ion; catalyst: Bb in a boxcar, isoform B (bbc)
10. PC(14:1(9Z)/20:1(11Z)) + L-Serine => PS(14:1(9Z)/20:1(11Z)) + Choline; catalyst: CG4825, isoform A (Pss); EC 2.7.8.-

References:
PMID 21676256, PMID 10731132, PMID 12537568, PMID 12537572, PMID 7923374

Pathway: Phosphatidylcholine/Phosphatidylethanolamine Biosynthesis PC(14:1(9Z)/20:1(11Z)) | PE(14:1(9Z)/20:1(11Z)) (SMP0100298, PW101326)